One subsystem of AGORA2 Lactobacillus paracasei subsp paracasei Lpp49, a genome-scale metabolic model of Lactobacillus paracasei subsp paracasei Lpp49, version 2.01: 4 reactions and 5 genes.
Reactions are grouped by the subsystem they have in other AGORA2 strains.

reaction | equation | compartment | EC | gene rule | PMID
L-ascorbate 6-phosphate lactonase | L-ascorbate-6-phosphate + H2O → 3-keto-L-gulonate-6-phosphate + H+ | cytoplasm | 3.1.1.- | LPP49_RS07685 | -
galactarate dehydratase | D-Galactarate → 5-Dehydro-4-deoxy-D-glucarate + H2O | cytoplasm | 4.2.1.42 | WP_016382704.1 or LPP49_RS00365 or LPP49_RS04765 | -
glucarate dehydratase | D-glucarate(2-) → 5-Dehydro-4-deoxy-D-glucarate + H2O | cytoplasm | 4.2.1.40 | WP_003573139.1 | -
D-glucarate hydro-lyase | D-glucarate(2-) → 2-Dehydro-3-deoxy-D-glucarate + H2O | cytoplasm | 4.2.1.40 | WP_003573139.1 | -

Subsystem: Ascorbate and aldarate metabolism